AGORA2 Enterococcus faecalis T9, a genome-scale metabolic model of Enterococcus faecalis T9: subsystems with one or two reactions

1. 4-oxalocrotonate tautomerase, EC 5.3.2.6
   2-Hydroxymuconate <=> 4-Oxalocrotonate  (cytosol)
   Genes: WMU_RS16040
Subsystem: Benzoate degradation

1. 4-Nitrophenyl phosphate phosphohydrolase, EC 3.1.3.1, 3.1.3.2, 3.1.3.41
   4-nitrophenyl phosphate(2-) + H2O => H+ + phosphate + 4-Hydroxynitrobenzene, p-Nitrophenol  (cytosol)
   Genes: WMU_RS16505
Subsystem: Aminobenzoate degradation

1. L-ascorbate 6-phosphate lactonase, EC 3.1.1.-
   L-ascorbate-6-phosphate + H2O => 3-keto-L-gulonate-6-phosphate + H+  (cytosol)
   Genes: WMU_RS08920
Subsystem: Ascorbate and aldarate metabolism

1. biotin-carboxyl-carrier-protein:carbon-dioxide ligase (ADP-forming)
   Holocarboxylase (biotin covalent bound to Lys residue of apoC) + ATP + Bicarbonate => ADP + Carboxybiotin-carboxyl-carrier protein + H+ + phosphate  (cytosol)
   Genes: WMU_RS16125 and unknown gene and WMU_RS17875 and WMU_RS16135
Subsystem: Biotin metabolism

1. Glucose-1-Phosphate Thymidylyltransferase, EC 2.7.7.24
   dTTP + D-Glucose 1-phosphate + H+ => dTDP-glucose(2-) + Diphosphate  (cytosol)
   Genes: WMU_RS13620
2. DTDPglucose 4, 6-Dehydratase, EC 4.2.1.46
   dTDP-glucose(2-) => dTDP-4-dehydro-6-deoxy-alpha-D-glucose(2-) + H2O  (cytosol)
   Genes: WMU_RS13610
Subsystem: Nucleotide sugar metabolism

1. B-galactosidase (Lactulose)
   H2O + Lactulose => D-Fructose + D-Galactose  (cytosol)
   Genes: 1169294.3.575_15.peg
Subsystem: Heparan sulfate degradation

1. glutamyl-tRNA reductase, EC 1.2.1.70
   L-Glutamyl-tRNA(Glu) + H+ + NADPH => L-Glutamate 1-semialdehyde + NADP+ + tRNA (Glu)  (cytosol)
2. Glutamyl-tRNA synthetase, EC 6.1.1.17
   ATP + L-glutamate + tRNA (Glu) => AMP + L-Glutamyl-tRNA(Glu) + Diphosphate  (cytosol)
   Genes: WMU_RS03905
Subsystem: tRNA Charging

1. GTP Cyclohydrolase I, EC 3.5.4.16
   GTP + H2O => 7,8-dihydroneopterin 3-triphosphate(4-) + Formate + H+  (cytosol)
   Genes: 1169294.3.2845_1.peg
Subsystem: Tetrahydrobiopterin metabolism

1. Carboxylic Acid Dissociation, EC 4.2.1.1
   CO2 + H2O <=> H+ + Bicarbonate  (cytosol)
Subsystem: Miscellaneous

1. Cystathionine Gamma-Lyase, EC 4.4.1.1
   H2O + selenomethionine <=> 2-Oxobutanoate + Methaneselenol + Ammonium  (cytosol)
   Genes: 1169294.3.279.peg
2. Selenophosphate Synthase, EC 2.7.9.3
   ATP + H2O + Selenide => AMP + phosphate + Selenophosphate  (cytosol)
   Genes: WMU_RS14680
Subsystem: Selenoamino acid metabolism

1. isochorismatase, EC 3.3.2.1
   H2O + Isochorismate => 2,3-Dihydro-2,3-dihydroxybenzoate + Pyruvate  (cytosol)
   Genes: WMU_RS17130
Subsystem: Biosynthesis of siderophore group nonribosomal peptides

1. Oxaloacetate Decarboxylase, EC 1.1.1.38, 1.1.1.40, 4.1.1.-, 4.1.1.3
   H+ + Oxaloacetate => CO2 + Pyruvate  (cytosol)
   Genes: WMU_RS03625 or WMU_RS03665 or WMU_RS03660 or WMU_RS03620
2. ATP:(R)-Glycerate 3-Phosphotransferase Ec:2.7.1.31
   ATP + D-glycerate => 3-Phospho-D-glycerate + ADP + H+  (cytosol)
   Genes: WMU_RS15045
Subsystem: Unassigned

1. Inorganic Diphosphatase, EC 3.6.1.1
   H2O + Diphosphate => H+ + 2 phosphate  (cytosol)
   Genes: WMU_RS11000
Subsystem: Oxidative phosphorylation

1. RE1944, EC 2.3.1.65
   ATP + Lipoate <=> lipoyl-AMP(1-) + Diphosphate  (cytosol)
   Genes: WMU_RS05750 or WMU_RS15485
Subsystem: Lipoate metabolism

1. dTDP-4-dehydrorhamnose reductase, reversible, EC 1.1.1.133
   dTDP-4-dehydro-6-deoxy-L-mannose(2-) + H+ + NADPH <=> dTDP-L-rhamnose + NADP+  (cytosol)
   Genes: WMU_RS13605
Subsystem: Lipopolysaccharide biosynthesis

1. Peptide-methionine thioredoxin-disulfide S-oxidoreductase
   H2O + Peptide-L-methionine + Oxidized thioredoxin <=> Peptide-L-methionine (R)-S-oxide + Reduced thioredoxin  (cytosol)
   Genes: WMU_RS17460
Subsystem: Others

1. Thioredoxin reductase (EC 1.8.1.9)
   H+ + NADPH + Oxidized thioredoxin <=> NADP+ + Reduced thioredoxin  (cytosol)
   Genes: WMU_RS10010 or WMU_RS16245
Subsystem: Sulfur metabolism